Arginine and proline metabolism in Synechocystis sp. PCC 6803
Subsystem of Synechocystis sp. PCC 6803 (matthiaskoenig/cy3sbml), a genome-scale metabolic model of Synechocystis sp. PCC 6803. It holds 31 reactions and 26 genes.

reaction | equation | compartment | EC | gene rule | PMID
Aminobutyraldehyde dehydrogenase | 4-Aminobutanal + H2O + NAD+ -> 4-Aminobutanoate + 2 H+ + NADH | cytosol | 1.2.1.-, 1.2.1.19, 1.2.1.3 | slr0091 | -
Amidase | 4 Guanidinobutanamide + H2O -> 4 Guanidinobutanoate + Ammonium | cytosol | 3.5.1.4 | nylA | -
Arginine decarboxylase | L-Arginine + H+ -> Agmatine + CO2 | cytosol | 4.1.1.19 | speA or speA | -
Agmatinase | Agmatine + H2O -> Putrescine + Urea | cytosol | 3.5.3.11 | speB or sll0228 | -
Spermidine synthase | S-Adenosylmethioninamine + Putrescine -> 5-Methylthioadenosine + H+ + Spermidine | cytosol | 2.5.1.16 | - | -
Arginyl-tRNA synthetase | L-Arginine + ATP + TRNA(Arg) -> AMP + L-Arginyl-tRNA(Arg) + Diphosphate | cytosol | 6.1.1.19 | argS | -
Glycine hydroxymethyltransferase, reversible | L-Serine + 5,6,7,8-Tetrahydrofolate <-> Glycine + H2O + 5,10-Methylenetetrahydrofolate | cytosol | 2.1.2.1 | gylA | -
Glycine Cleavage System | Glycine + NAD+ + 5,6,7,8-Tetrahydrofolate -> CO2 + 5,10-Methylenetetrahydrofolate + NADH + Ammonium | cytosol | 1.4.4.2, 1.8.1.4, 2.1.2.10 | gcvH and gcvP and gcvT and phdD | -
Glycyl-tRNA synthetase | ATP + Glycine + TRNA(Gly) -> AMP + Glycyl-tRNA(Gly) + Diphosphate | cytosol | 6.1.1.14 | glyQ and glyS | -
L hydroxyproline reductase  NAD | L 1 Pyrroline 3 hydroxy 5 carboxylate + 2 H+ + NADH -> Trans 4 Hydroxy L proline + NAD+ | cytosol | 1.5.1.12, 1.5.1.2 | proC | -
L hydroxyproline reductase  NADP | L 1 Pyrroline 3 hydroxy 5 carboxylate + 2 H+ + NADPH -> Trans 4 Hydroxy L proline + NADP+ | cytosol | 1.5.1.12, 1.5.1.2 | proC | -
Homoserine kinase | ATP + L-Homoserine -> ADP + H+ + O-Phospho-L-homoserine | cytosol | 2.7.1.39 | thrB | -
Threonine synthase | H2O + O-Phospho-L-homoserine -> Phosphate + L-Threonine | cytosol | 4.2.3.1 | thrC or thrC | -
L-threonine deaminase | L-Threonine -> 2-Oxobutanoate + Ammonium | cytosol | 4.3.1.19 | ilvA | -
Threonyl-tRNA synthetase | ATP + L-Threonine + TRNA(Thr) -> AMP + Diphosphate + L-Threonyl-tRNA(Thr) | cytosol | 6.1.1.3 | thrS | -
N4 AcetylaminobutanalNAD oxidoreductase | H2O + N4 Acetylaminobutanal + NAD+ -> 4 Acetamidobutanoate + 2 H+ + NADH | cytosol | 1.2.1.3 | slr0091 | -
Phosphoglycerate dehydrogenase | 3-Phospho-D-glycerate + NAD+ -> 3-Phosphohydroxypyruvate + H+ + NADH | cytosol | 1.1.1.95 | serA | -
L-1-pyrroline-3-hydroxy-5-carboxylate dehydrogenase | L 1 Pyrroline 3 hydroxy 5 carboxylate + 2 H2O + NAD+ -> L erythro 4 Hydroxyglutamate + H+ + NADH | cytosol | 1.2.1.88, 1.5.1.-, 1.5.1.12 | putA | -
L erythro 4 Hydroxyglutamate2 oxoglutarate aminotransferase | 2-Oxoglutarate + L erythro 4 Hydroxyglutamate -> 4 Hydroxy 2 oxoglutarate + L-Glutamate | cytosol | 2.6.1.23 | sll0480 or aspC or aspC | -
Arginine deiminase | L-Arginine + H2O -> L-Citrulline + Ammonium | cytosol | 3.5.3.6 | sll1336 | -
L-serine deaminase | L-Serine -> Ammonium + Pyruvate | cytosol | 4.3.1.15, 4.3.1.17, 4.3.1.19 | ilvA | -
Seryl-tRNA synthetase | ATP + L-Serine + TRNA(Ser) -> AMP + Diphosphate + L-Seryl-tRNA(Ser) | cytosol | 6.1.1.11 | serS | -
Adenosylmethionine decarboxylase | S-Adenosyl-L-methionine + H+ -> S-Adenosylmethioninamine + CO2 | cytosol | 4.1.1.50 | - | -
Arginase | L-Arginine + H2O -> Ornithine + Urea | cytosol | 3.5.3.1 | ycf32 | -
Ornithine transaminase | 2-Oxoglutarate + Ornithine -> L-Glutamate 5-semialdehyde + L-Glutamate | cytosol | 2.6.1.13 | - | -
PUTA3 | L-Glutamate 5-semialdehyde + H2O + NAD+ -> L-Glutamate + 2 H+ + NADH | cytosol | 1.2.1.88 | putA | -
1-pyrroline-5-carboxylate dehydrogenase | 1-Pyrroline-5-carboxylate + 2 H2O + NAD+ -> L-Glutamate + H+ + NADH | cytosol | 1.2.1.88, 1.5.1.12 | putA | -
Pyrroline-5-carboxylate reductase | 1-Pyrroline-5-carboxylate + 2 H+ + NADPH -> NADP+ + L-Proline | cytosol | 1.5.1.2 | proC | -
Proline dehydrogenase | FAD + L-Proline -> 1-Pyrroline-5-carboxylate + FADH2 + H+ | cytosol | 1.5.-.-, 1.5.99.8 | putA | -
Pyrroline-5-carboxylate reductase(nadh) | 1-Pyrroline-5-carboxylate + 2 H+ + NADH -> NAD+ + L-Proline | cytosol | 1.5.1.2, 1.5.99.8 | proC | -
Prolyl-tRNA synthetase | ATP + L-Proline + TRNA(Pro) -> AMP + Diphosphate + L-Prolyl-tRNA(Pro) | cytosol | 6.1.1.15 | proS | -